Lactobacillus rhamnosus strain Lrh21 (Tjmoutinho/Lactobacillus): Phenylalanine metabolism
Organism: Lacticaseibacillus rhamnosus
3 reactions and 6 genes.
The model file names no subsystems; reactions are grouped by the subsystem or pathway that their identifiers have in BiGG, VMH, KEGG or MetaCyc, so a group may be only a fragment of its pathway.

- H2O + H+ + 2-Phenylacetamide <=> NH3 + PACT in the cytosol. 2-phenylacetamide amidohydrolase (EC 3.5.1.4), encoded by 47715_._161_._peg_._2562.
- NAD + CoA + Acetaldehyde <=> NADH + Acetyl-CoA + H+ in the cytosol. acetaldehyde:NAD+ oxidoreductase (CoA-acetylating) (EC 1.2.1.10), encoded by 47715_._161_._peg_._1707.
- 2-Oxoglutarate + L-Phenylalanine <=> L-Glutamate + Phenylpyruvate in the cytosol. L-Phenylalanine:2-oxoglutarate aminotransferase (EC 2.6.1.1, 2.6.1.5, 2.6.1.57), encoded by (47715_._161_._peg_._2896 or 47715_._161_._peg_._413) or (47715_._161_._peg_._1092 or 47715_._161_._peg_._1103).

Genes: 47715_._161_._peg_._2562, 47715_._161_._peg_._1707, 47715_._161_._peg_._2896, 47715_._161_._peg_._413, 47715_._161_._peg_._1092, 47715_._161_._peg_._1103